Lactobacillus kunkeei strain MP2 (Tjmoutinho/Lactobacillus): Anthocyanin biosynthesis
Organism: Apilactobacillus kunkeei
6 reactions and 1 gene.
The model file names no subsystems; reactions are grouped by the subsystem or pathway that their identifiers have in BiGG, VMH, KEGG or MetaCyc, so a group may be only a fragment of its pathway.

- 4-Coumaroyl-CoA + Pelargonin ⇌ CoA + Pelargonidin 3-O-beta-D-glucoside 5-O-(6-coumaroyl-beta-D-glucoside) in the cytosol. hydroxycinnamoyl-CoA:anthocyanidin 3,5-diglucoside 5-O-glucoside-6'''-O-hydroxycinnamoyltransferase (EC 2.3.1.153), encoded by 148814_._5_._peg_._1224.
- Caffeoyl-CoA + Cyanin ⇌ CoA + Cyanidin 3-glucoside 5-caffeoylglucoside in the cytosol. hydroxycinnamoyl-CoA:anthocyanidin 3,5-diglucoside 5-O-glucoside-6'''-O-hydroxycinnamoyltransferase (EC 2.3.1.153), encoded by 148814_._5_._peg_._1224.
- Caffeoyl-CoA + Delphin ⇌ CoA + Delphinidin 3-glucoside 5-caffoyl-glucoside in the cytosol. hydroxycinnamoyl-CoA:anthocyanidin 3,5-diglucoside 5-O-glucoside-6'''-O-hydroxycinnamoyltransferase (EC 2.3.1.153), encoded by 148814_._5_._peg_._1224.
- 4-Coumaroyl-CoA + Delphin ⇌ CoA + Delphinidin 3-O-beta-D-glucoside 5-O-(6-coumaroyl-beta-D-glucoside) in the cytosol. hydroxycinnamoyl-CoA:anthocyanidin 3,5-diglucoside 5-O-glucoside-6'''-O-hydroxycinnamoyltransferase (EC 2.3.1.153), encoded by 148814_._5_._peg_._1224.
- Caffeoyl-CoA + Pelargonin ⇌ CoA + Pelargonidin 3-glucoside 5-caffeoylglucoside in the cytosol. hydroxycinnamoyl-CoA:anthocyanidin 3,5-diglucoside 5-O-glucoside-6'''-O-hydroxycinnamoyltransferase (EC 2.3.1.153), encoded by 148814_._5_._peg_._1224.
- 4-Coumaroyl-CoA + Cyanin ⇌ CoA + Cyanidin 3-O-beta-D-glucoside 5-O-(6-coumaroyl-beta-D-glucoside) in the cytosol. hydroxycinnamoyl-CoA:anthocyanidin 3,5-diglucoside 5-O-glucoside-6'''-O-hydroxycinnamoyltransferase (EC 2.3.1.153), encoded by 148814_._5_._peg_._1224.